One subsystem of 1055527.3 (emmamglass/PATHGENN), a genome-scale metabolic model of Helicobacter pylori ELS37: 17 reactions and 17 genes.
The model file names no subsystems; reactions are grouped by the subsystem or pathway that their identifiers have in BiGG, VMH, KEGG or MetaCyc, so a group may be only a fragment of its pathway.
The model names genes by KEGG entries, such as hpe:HPELS_03275. These are probably homologs, not this organism's own genes.

- phosphoserine + H2O → L-Serine + Phosphate in the cytosol. L-O-Phosphoserine phosphohydrolase (EC 3.1.3.3), encoded by hpe:HPELS_03275.
- Glyoxalate + L-Serine ⇌ Hydroxypyruvate + Glycine in the cytosol. Serine--Glyoxylate Aminotransferase (EC 2.6.1.45), encoded by psyc:DABAL43B_1131.
- L-Glutamate + Glyoxalate ⇌ Glycine + 2-Oxoglutarate in the cytosol. Glycine Transaminase (EC 2.6.1.4, 2.6.1.44), encoded by psyc:DABAL43B_1131.
- L-Serine + Tetrahydrofolate ⇌ H2O + Glycine + 5-10-Methylenetetrahydrofolate in the cytosol. 5,10-Methylenetetrahydrofolate:glycine hydroxymethyltransferase (EC 2.1.2.1), encoded by hpe:HPELS_05860.
- Pyruvate + L-Serine ⇌ L-Alanine + Hydroxypyruvate in the cytosol. Serine--Pyruvate Aminotransferase (EC 2.6.1.51), encoded by psyc:DABAL43B_1131.
- Glycerate + NAD ⇌ NADH + H+ + Hydroxypyruvate in the cytosol. D-Glycerate Dehydrogenase (EC 1.1.1.26, 1.1.1.29, 1.1.1.81), encoded by hpe:HPELS_00500.
- L-Serine + Indoleglycerol phosphate ⇌ H2O + L-Tryptophan + Glyceraldehyde3-phosphate in the cytosol. Tryptophan Synthase (EC 4.2.1.20), encoded by hpe:HPELS_06635 or hpe:HPELS_06640.
- L-Serine + CDP-diacylglycerol ⇌ CMP + H+ + ps_BS in the cytosol. Cdp-Diacylglycerol:L-Serine 3-Phosphatidyltransferase (EC 2.7.8.8), encoded by hhr:HPSH417_01885.
- L-Serine → NH3 + Pyruvate in the cytosol. L-Serine Ammonia-Lyase (EC 4.2.1.13, 4.3.1.17, 4.3.1.19), encoded by hpe:HPELS_00670.
- L-Homoserine + NAD ⇌ NADH + L-Aspartate4-semialdehyde + H+ in the cytosol. Homoserine Dehydrogenase (EC 1.1.1.3), encoded by hpe:HPELS_02405.
- NADP + L-Homoserine ⇌ NADPH + H+ + L-Aspartate4-semialdehyde in the cytosol. Homoserine Dehydrogenase (EC 1.1.1.3), encoded by hpe:HPELS_02405.
- 4-Phospho-L-aspartate + NADPH + H+ ⇌ NADP + Phosphate + L-Aspartate4-semialdehyde in the cytosol. Aspartate-Semialdehyde Dehydrogenase (EC 1.2.1.11), encoded by hpe:HPELS_06180 or kci:CKCE_0405.
- NAD + 3-Phosphoglycerate ⇌ 3-Phosphonooxypyruvate + NADH + H+ in the cytosol. Phosphoglycerate Dehydrogenase (EC 1.1.1.95), encoded by hpe:HPELS_01410.
- Creatine + H2O → Urea + Sarcosine in the cytosol. Creatine amidinohydrolase (EC 3.5.3.3), encoded by djj:COP05_06865 or mamo:A6B35_32655.
- ATP + L-Homoserine → O-Phospho-L-homoserine + ADP + H+ in the cytosol. ATP:L-homoserine O-phosphotransferase (EC 2.7.1.39), encoded by hpe:HPELS_04765.
- H2O + O-Phospho-L-homoserine → L-Threonine + Phosphate in the cytosol. O-Phospho-L-homoserine phospho-lyase (adding water) (EC 4.2.3.1, 4.2.99.2), encoded by hpe:HPELS_00510.
- ATP + L-Aspartate ⇌ ADP + 4-Phospho-L-aspartate in the cytosol. Aspartate Kinase (EC 2.7.2.4), encoded by hpe:HPELS_06375.

Subsystem: Glycine, serine and threonine metabolism